De Novo Triacylglycerol Biosynthesis TG(16:1(9Z)/20:2(11Z,14Z)/18:1(11Z)) (SMP0032866, PW033766)

Organism: Homo sapiens
Category: Metabolite Pathway / Metabolic

Summary
A triglyceride (TG, triacylglycerol, TAG, or triacylglyceride) is an ester derived from glycerol and three fatty acids. Triglycerides are the main constituents of body fat in humans and other animals, as well as vegetable fat. They are also present in the blood to enable the bidirectional transference of adipose fat and blood glucose from the liver, and are a major component of human skin oils. (Wikipedia) De novo biosynthesis of triglycerides is also known as the phosphatidic acid pathway, and it is mainly associated with the liver and adipose tissue. All membrane-localized enzymes are coloured dark green in the image. First, dihydroxyacetone phosphate (or glycerone phosphate) from glycolysis is used by the cytosolic enzyme glycerol-3-phosphate dehydrogenase [NAD(+)] to synthesize sn-glycerol 3-phosphate. Second, the mitochondrial outer membrane enzyme glycerol-3-phosphate acyltransferase esterifies an acyl-group to the sn-1 position of sn-glycerol 3-phosphate to form 1-acyl-sn-glycerol 3-phosphate (lysophosphatidic acid or LPA). The next three steps are localized to the endoplasmic reticulum membrane. The enzyme 1-acyl-sn-glycerol-3-phosphate acyltransferase converts LPA into phosphatidic acid (1,2-diacyl-sn-glycerol 3-phosphate) by esterifying an acyl-group to the sn-2 position of the glycerol backbone. Next, magnesium-dependent phosphatidate phosphatase catalyzes the conversion of phosphatidic acid into diacylglycerol. Last, the enzyme diacylglycerol O-acyltransferase synthesizes triacylglycerol from diacylglycerol and a fatty acyl-CoA.

Proteins
Glycerol-3-phosphate acyltransferase 1, mitochondrial (GPAM, Q9HCL2); Glycerol-3-phosphate dehydrogenase [NAD(+)], cytoplasmic (GPD1, P21695); 1-acyl-sn-glycerol-3-phosphate acyltransferase alpha (AGPAT1, Q99943); Diacylglycerol O-acyltransferase 1 (DGAT1, O75907); Phosphatidate phosphatase LPIN1 (LPIN1, Q14693)

Metabolites
Coenzyme A; DG(16:1(9Z)/20:2(11Z,14Z)/0:0); Dihydroxyacetone phosphate; Eicosadienoyl-CoA; Glycerol 3-phosphate; Hydrogen Ion; LPA(16:1(9Z)/0:0); NAD; NADH; PA(16:1(9Z)/20:2(11Z,14Z)); Palmitoleyl-CoA; Phosphate; TG(16:1(9Z)/20:2(11Z,14Z)/18:1(11Z)); Water; cis-Vaccenoyl-CoA

Reactions and transport
1. NADH + Dihydroxyacetone phosphate + Hydrogen Ion => NAD + Glycerol 3-phosphate; catalysed by Glycerol-3-phosphate dehydrogenase [NAD(+)], cytoplasmic (GPD1)
2. Palmitoleyl-CoA + Glycerol 3-phosphate => Coenzyme A + LPA(16:1(9Z)/0:0); catalysed by Glycerol-3-phosphate acyltransferase 1, mitochondrial (GPAM)
3. LPA(16:1(9Z)/0:0) + Eicosadienoyl-CoA => Coenzyme A + PA(16:1(9Z)/20:2(11Z,14Z)); catalysed by 1-acyl-sn-glycerol-3-phosphate acyltransferase alpha (AGPAT1)
4. Water + PA(16:1(9Z)/20:2(11Z,14Z)) => DG(16:1(9Z)/20:2(11Z,14Z)/0:0) + Phosphate; catalysed by Phosphatidate phosphatase LPIN1 (LPIN1)
5. DG(16:1(9Z)/20:2(11Z,14Z)/0:0) + cis-Vaccenoyl-CoA => Coenzyme A + TG(16:1(9Z)/20:2(11Z,14Z)/18:1(11Z)); catalysed by Diacylglycerol O-acyltransferase 1 (DGAT1)

Linked pathways
Glycolysis via Dihydroxyacetone phosphate

References
PMID 18238778, PMID 21873652, PMID 16214399, PMID 8944226, PMID 24549054, PMID 7772607, PMID 14702039, PMID 17974005